# Aminobenzoate degradation - Pseudomonas oryzihabitans USDA-ARS-USMARC-56511
KEGG pathway por00627
Organism: Pseudomonas oryzihabitans USDA-ARS-USMARC-56511 (Prokaryotes > Bacteria > other Gammaproteobacteria > Pseudomonas)
The steps and any description are KEGG's general ones. This genome's genes are matched to them by orthology.
Class: Metabolism > Xenobiotics biodegradation and metabolism

Reactions:
  Benzoyl phosphate => Benzoate. Benzoyl phosphate + H2O <=> Benzoate + Orthophosphate (R01421, EC 3.6.1.7). Catalysed by acylphosphatase: APT59_06730.
  4-Hydroxy-3-methoxy-benzaldehyde => Vanillate. 4-Hydroxy-3-methoxy-benzaldehyde + NAD+ + H2O <=> Vanillate + NADH + H+ (R05699, EC 1.2.1.67). Catalysed by vanillin dehydrogenase: APT59_07765.
  Vanillate => 3,4-Dihydroxybenzoate. Vanillate + Oxygen + NADH + H+ <=> 3,4-Dihydroxybenzoate + NAD+ + H2O + Formaldehyde (R05274, EC 1.14.13.82). Catalysed by vanillate monooxygenase: APT59_07750; vanillate monooxygenase ferredoxin subunit: APT59_07745.
  Links Ferulate and Feruloyl-CoA. Ferulate + CoA + ATP <=> Feruloyl-CoA + Products of ATP breakdown (R05744, EC 6.2.1.34). Catalysed by trans-feruloyl-CoA synthase: APT59_07770.
  Phenol => 4-Hydroxybenzoate. 4-Hydroxybenzoate <=> Phenol + CO2 (R01238, EC 4.1.1.61). Catalysed by flavin prenyltransferase: APT59_19750.
  Crotonoyl-CoA => (S)-3-Hydroxybutanoyl-CoA. (S)-3-Hydroxybutanoyl-CoA <=> Crotonoyl-CoA + H2O (R03026, EC 4.2.1.17). Catalysed by enoyl-CoA hydratase: APT59_08980, APT59_12600.
  Benzamide => Benzoate. Benzamide + H2O <=> Benzoate + Ammonia (R05590, EC 3.5.1.4). Catalysed by amidase: APT59_12865, APT59_13285.
  2-Pyrone-4,6-dicarboxylate => (1E)-4-Oxobut-1-ene-1,2,4-tricarboxylate. 2-Pyrone-4,6-dicarboxylate + H2O <=> (1E)-4-Oxobut-1-ene-1,2,4-tricarboxylate (R04277, EC 3.1.1.57). Catalysed by 2-pyrone-4,6-dicarboxylate lactonase: APT59_12355.

Other genes on the map:
  APT59_07760: p-hydroxycinnamoyl CoA hydratase/lyase [K18383; EC 4.1.2.61]
